AGORA 1.03 Brachybacterium paraconglomeratum LC44: Vitamin B2 metabolism
Organism: Brachybacterium paraconglomeratum LC44
15 reactions and 15 genes.

1. 3,4-Dihydroxy-2-butanone-4-phosphate synthase (DB4PS), EC 4.1.99.12
   D-ribulose 5-phosphate(2-) => 3,4-dihydroxy-2-butanone 4-phosphate + Formate + H+  (cytosol)
   Genes: 1064537.3.peg.2942

2. riboflavin synthase (RBFSa), EC 2.5.1.78, 2.5.1.9
   4-(1-D-Ribitylamino)-5-aminouracil + 3,4-dihydroxy-2-butanone 4-phosphate => 6,7-Dimethyl-8-(1-D-ribityl)lumazine + 2 H2O + phosphate  (cytosol)

3. riboflavin synthase (RBFSb), EC 2.5.1.9
   2 6,7-Dimethyl-8-(1-D-ribityl)lumazine => 4-(1-D-Ribitylamino)-5-aminouracil + Riboflavin  (cytosol)
   Genes: 1064537.3.peg.2941 or 1064537.3.peg.2943

4. flavin reductase (NAD) (FLVRx), EC 1.5.1.36, 1.5.1.41
   H+ + NADH + Riboflavin => NAD+ + Reduced riboflavin  (cytosol)
   Genes: g.23654.CDS.206

5. Riboflavin Kinase (RBFK), EC 2.7.1.26
   ATP + Riboflavin => ADP + FMN + H+  (cytosol)
   Genes: 1064537.3.peg.2303

6. FMN Adenylyltransferase (FMNAT), EC 2.7.7.2
   ATP + FMN + H+ => FAD + Diphosphate  (cytosol)
   Genes: 1064537.3.peg.2303

7. FMN reductase (FMNRx), EC 1.5.1.-, 1.5.1.36, 1.5.1.39
   FMN + H+ + NADH => Reduced FMN + NAD+  (cytosol)
   Genes: g.23654.CDS.1

8. Ferroxidase (FERO), EC 1.16.3.1
   4 Fe2+ + 4 H+ + O2 => 4 Fe3+ + 2 H2O  (cytosol)
   Genes: g.23654.CDS.406 or g.23654.CDS.1366

9. GTP cyclohydrolase II (GTPCII)
   GTP + 3 H2O => 2,5-Diamino-6-hydroxy-4-(5-phosphoribosylamino)-pyrimidine + Formate + 2 H+ + Diphosphate  (cytosol)
   Genes: g.23654.CDS.3398

10. diaminohydroxyphosphoribosylaminopyrimidine deaminase (DHPPDA)
   2,5-Diamino-6-hydroxy-4-(5-phosphoribosylamino)-pyrimidine + H2O + H+ => 5-Amino-6-(5-phosphoribosylamino)uracil + Ammonium  (cytosol)
   Genes: g.23654.CDS.3408 and g.23654.CDS.3408

11. 5-amino-6-(5-phosphoribosylamino)uracil reductase (APRAUR), EC 1.1.1.193
   5-Amino-6-(5-phosphoribosylamino)uracil + H+ + NADPH => 5-Amino-6-(5-phosphoribitylamino)uracil + NADP+  (cytosol)
   Genes: 1064537.3.peg.2944

12. GTP cyclohydrolase II (25drapp) (GTPCII2), EC 3.5.4.25
   GTP + 3 H2O => 2,5-Diamino-6-(ribosylamino)-4-(3H)-pyrimidinone 5-phosphate + Formate + 2 H+ + Diphosphate  (cytosol)
   Genes: 1064537.3.peg.2942

13. diaminohydroxyphosphoribosylaminopryrimidine deaminase (25drapp) (DHPPDA2), EC 3.5.4.26
   2,5-Diamino-6-(ribosylamino)-4-(3H)-pyrimidinone 5-phosphate + H2O + H+ => 5-Amino-6-(5-phosphoribosylamino)uracil + Ammonium  (cytosol)
   Genes: 1064537.3.peg.2944

14. GTP diphosphokinase (GTPDPK), EC 2.7.6.5
   ATP + GTP => AMP + Guanosine 3-diphosphate 5-triphosphate + H+  (cytosol)
   Genes: g.23654.CDS.3063 or g.23654.CDS.141

15. 5-Nucleotidase (dTMP) (NTD5_a), EC 3.1.3.35, 3.1.3.5, 3.1.3.89
   H2O + NMN => phosphate + N-Ribosylnicotinamide  (cytosol)
   Genes: g.23654.CDS.140 or g.23654.CDS.3396